# Phosphotransferase system (PTS) - Thermaerobacter sp. PB12/4term
KEGG pathway thep02060
Organism: Thermaerobacter sp. PB12/4term (Prokaryotes > Bacteria > Clostridia > Thermaerobacter)
The steps and any description are KEGG's general ones. This genome's genes are matched to them by orthology.
Class: Environmental Information Processing > Membrane transport

The phosphoenolpyruvate (PEP)-dependent phosphotransferase system (PTS) is a major mechanism used by bacteria for uptake of carbohydrates, particularly hexoses, hexitols, and disaccharides, where the source of energy is from PEP. The PTS consists of two general components, enzyme I (EI) and histidine phosphocarrier protein (HPr), and of membrane-bound sugar specific permeases (enzymes II). Each enzyme II (EII) complex consists of one or two hydrophobic integral membrane domains (domains C and D) and two hydrophilic domains (domains A and B). EII complexes may exist as distinct proteins or as a single multidomain protein. The PTS catalyzes the uptake of carbohydrates and their conversion into their respective phosphoesters during transport. There are four successive phosphoryl transfers in the PTS. Initial autophosphorylation of EI, using PEP as a substrate, is followed by transfer of the phosphoryl group from EI to HPr. EIIA catalyzes the self-phosphoryl transfer from HPr after which the phosphoryl group is transferred to histidine or cysteine residues of EIIB. The sugar is transported through the membrane-bound EIIC and is phosphorylated by the appropriate sugar-specific EIIB.

Interactions and regulation (reference wiring, genes placed by orthology):
ptsP activates DYI95_010100 [ptsH] by phosphorylation.
DYI95_010100 [ptsH] activates DYI95_008395 [crr], DYI95_008385 [nagE], DYI95_002700 [scrA] and the complex of DYI95_003505 [manZ] + DYI95_003500 [manY] + DYI95_003525 [manXa] by phosphorylation.
DYI95_008395 [crr] is linked to D-Glucose 6-phosphate (relation type not given).
The complex of DYI95_003505 [manZ] + DYI95_003500 [manY] + DYI95_003525 [manXa] is linked to D-Mannose 6-phosphate (relation type not given).
DYI95_008385 [nagE] is linked to N-Acetyl-D-glucosamine 6-phosphate (relation type not given).
DYI95_008395 [crr] is linked to Maltose 6'-phosphate/D-Glucose 6-phosphate (relation type not given).
DYI95_002700 [scrA] is linked to Sucrose 6-phosphate (relation type not given).
DYI95_008395 [crr] is linked to Arbutin 6-phosphate/Salicin 6-phosphate/6-Phospho-beta-D-glucosyl-(1,4)-D-glucose (relation type not given).
DYI95_008395 [crr] is linked to N-Acetylmuramic acid 6-phosphate (relation type not given).
DYI95_008395 [crr] is linked to alpha,alpha'-Trehalose 6-phosphate (relation type not given).
D-Glucose is linked to DYI95_008395 [crr] (relation type not given).
D-Mannose is linked to the complex of DYI95_003505 [manZ] + DYI95_003500 [manY] + DYI95_003525 [manXa] (relation type not given).
N-Acetyl-D-glucosamine is linked to DYI95_008385 [nagE] (relation type not given).
Maltose/D-Glucose is linked to DYI95_008395 [crr] (relation type not given).
Sucrose is linked to DYI95_002700 [scrA] (relation type not given).
Arbutin/Salicin/Cellobiose is linked to DYI95_008395 [crr] (relation type not given).
alpha,alpha-Trehalose is linked to DYI95_008395 [crr] (relation type not given).
N-Acetylmuramate is linked to DYI95_008395 [crr] (relation type not given).

Genes:
ptsP (DYI95_010105): phosphoenolpyruvate--protein phosphotransferase [K08483; EC 2.7.3.9]
DYI95_010100: HPr family phosphocarrier protein [K02784]
DYI95_008395: PTS glucose transporter subunit IIA [K02777; EC 2.7.1.-]
DYI95_008385: PTS transporter subunit EIIC [K02804; EC 2.7.1.193]
DYI95_002700: PTS transporter subunit EIIC [K02810; EC 2.7.1.211]
DYI95_003525: PTS sugar transporter subunit IIA [K02793; EC 2.7.1.191]
DYI95_003500: PTS sugar transporter subunit IIC [K02795]
DYI95_003505: PTS system mannose/fructose/sorbose family transporter subunit IID [K02796]
